arsenic detoxification (mammals) in an organism or community that the file does not name
Subsystem of genome5 (anttonalberdi/metadeep), a genome-scale metabolic model of an organism or community that the file does not name. It holds 3 reactions.
The model file names no subsystems; reactions are grouped by the subsystem or pathway that their identifiers have in BiGG, VMH, KEGG or MetaCyc, so a group may be only a fragment of its pathway.

1. RXN-22337
   2 methylarsonous acid + dioxygen -> 2 methylarsonate + 2 H+  (cytosol)

2. RXN-22324
   dimethylarsinous acid + glutathione -> dimethylarsino-glutathione + H2O  (cytosol)

3. RXN-22323
   methylarsonous acid + 2 glutathione -> monomethylarsino-diglutathione + 2 H2O  (cytosol)